Fatty acid synthesis in Bacillus cereus R309803
Subsystem of AGORA2 Bacillus cereus R309803, a genome-scale metabolic model of Bacillus cereus R309803, version 2.01. It holds 133 reactions and 41 genes.

1. 2-methylpropionyl-ACPmalonyl-[acyl-carrier-protein] C-acyltransferase (decarboxylating) (3OAS2M3), EC 2.3.1.41
   2-methylpropionyl-ACP,isobutyryl-ACP + H+ + Malonyl-[acyl-carrier protein] => 4-methyl-3-oxo-pentanoyl-ACP + acyl carrier protein + CO2  (cytosol)
   Genes: (BCERE0009_RS05350 or BCERE0009_RS08250) and BCERE0009_RS05355

2. 4-methyl-3-oxo-pentanoyl-ACPNADP+ oxidoreductase (3OAR4M5), EC 1.1.1.100
   4-methyl-3-oxo-pentanoyl-ACP + H+ + NADPH <=> 4-methyl-3-hydroxy-pentanoyl-ACP + NADP+  (cytosol)
   Genes: BCERE0009_RS10520 or BCERE0009_RS15835 or BCERE0009_RS21865 or BCERE0009_RS19370 or BCERE0009_RS01000 or BCERE0009_RS17765 or BCERE0009_RS08710

3. 3-methylbutanoyl-ACPmalonyl-[acyl-carrier-protein] C-acyltransferase (decarboxylating) (3OAS3M4), EC 2.3.1.41
   3-methylbutanoyl-ACP,isovaleryl-ACP + H+ + Malonyl-[acyl-carrier protein] => 5-methyl-3-oxo-hexanoyl-ACP + acyl carrier protein + CO2  (cytosol)
   Genes: (BCERE0009_RS08250 or BCERE0009_RS05350) and BCERE0009_RS05355

4. 5-methyl-3-oxo-hexanoyl-ACPNADP+ oxidoreductase (3OAR5M6), EC 1.1.1.100
   5-methyl-3-oxo-hexanoyl-ACP + H+ + NADPH <=> 5-methyl-3-hydroxy-hexanoyl-ACP + NADP+  (cytosol)
   Genes: BCERE0009_RS19370 or BCERE0009_RS01000 or BCERE0009_RS08710 or BCERE0009_RS17765 or BCERE0009_RS10520 or BCERE0009_RS21865 or BCERE0009_RS15835

5. 5-methyl-3-hydroxy-hexanoyl-ACP hydro-lyase (3HAD5M6), EC 4.2.1.59
   5-methyl-3-hydroxy-hexanoyl-ACP => 5-methyl-trans-hex-2-enoyl-ACP + H2O  (cytosol)

6. 5-methyl-trans-hex-2-enoyl-ACPNAD+ oxidoreductase (A-specific) (EAR5M6x), EC 1.3.1.9
   5-methyl-trans-hex-2-enoyl-ACP + H+ + NADH => 5-methyl-hexanoyl-ACP + NAD+  (cytosol)
   Genes: BCERE0009_RS05560

7. 5-methyl-hexanoyl-ACPmalonyl-[acyl-carrier-protein] C-acyltransferase (decarboxylating) (3OAS5M6), EC 2.3.1.41
   5-methyl-hexanoyl-ACP + H+ + Malonyl-[acyl-carrier protein] => 7-methyl-3-oxo-octanoyl-ACP + acyl carrier protein + CO2  (cytosol)
   Genes: (BCERE0009_RS08250 or BCERE0009_RS05350) and BCERE0009_RS05355

8. 7-methyl-3-oxo-octanoyl-ACPNADP+ oxidoreductase (3OAR7M8), EC 1.1.1.100
   7-methyl-3-oxo-octanoyl-ACP + H+ + NADPH <=> 7-methyl-3-hydroxy-octanoyl-ACP + NADP+  (cytosol)
   Genes: BCERE0009_RS19370 or BCERE0009_RS17765 or BCERE0009_RS08710 or BCERE0009_RS01000 or BCERE0009_RS10520 or BCERE0009_RS15835 or BCERE0009_RS21865

9. 7-methyl-3-hydroxy-octanoyl-ACP hydro-lyase (3HAD7M8), EC 4.2.1.59
   7-methyl-3-hydroxy-octanoyl-ACP => 7-methyl-trans-oct-2-enoyl-ACP + H2O  (cytosol)

10. 7-methyl-trans-oct-2-enoyl-ACPNAD+ oxidoreductase (A-specific) (EAR7M8x), EC 1.3.1.9
   7-methyl-trans-oct-2-enoyl-ACP + H+ + NADH => 7-methyl-octanoyl-ACP + NAD+  (cytosol)
   Genes: BCERE0009_RS05560

11. 7-methyl-octanoyl-ACPmalonyl-[acyl-carrier-protein] C-acyltransferase (decarboxylating) (3OAS7M8), EC 2.3.1.41
   7-methyl-octanoyl-ACP + H+ + Malonyl-[acyl-carrier protein] => 9-methyl-3-oxo-decanoyl-ACP + acyl carrier protein + CO2  (cytosol)
   Genes: (BCERE0009_RS08250 or BCERE0009_RS05350) and BCERE0009_RS05355

12. 9-methyl-3-oxo-decanoyl-ACPNADP+ oxidoreductase (3OAR9M10), EC 1.1.1.100
   9-methyl-3-oxo-decanoyl-ACP + H+ + NADPH <=> 9-methyl-3-hydroxy-decanoyl-ACP + NADP+  (cytosol)
   Genes: BCERE0009_RS10520 or BCERE0009_RS15835 or BCERE0009_RS21865 or BCERE0009_RS19370 or BCERE0009_RS17765 or BCERE0009_RS08710 or BCERE0009_RS01000

13. 9-methyl-3-hydroxy-decanoyl-ACP hydro-lyase (3HAD9M10), EC 4.2.1.59
   9-methyl-3-hydroxy-decanoyl-ACP => 9-methyl-trans-dec-2-enoyl-ACP + H2O  (cytosol)

14. 9-methyl-trans-dec-2-enoyl-ACPNAD+ oxidoreductase (A-specific) (EAR9M10x), EC 1.3.1.9
   9-methyl-trans-dec-2-enoyl-ACP + H+ + NADH => 9-methyl-decanoyl-ACP + NAD+  (cytosol)
   Genes: BCERE0009_RS05560

15. 9-methyl-decanoyl-ACPmalonyl-[acyl-carrier-protein] C-acyltransferase (decarboxylating) (3OAS9M10), EC 2.3.1.41
   9-methyl-decanoyl-ACP + H+ + Malonyl-[acyl-carrier protein] => 11-methyl-3-oxo-dodecanoyl-ACP + acyl carrier protein + CO2  (cytosol)
   Genes: (BCERE0009_RS05350 or BCERE0009_RS08250) and BCERE0009_RS05355

16. 11-methyl-3-oxo-dodecanoyl-ACPNADP+ oxidoreductase (3OAR11M12), EC 1.1.1.100
   11-methyl-3-oxo-dodecanoyl-ACP + H+ + NADPH <=> 11-methyl-3-hydroxy-dodecanoyl-ACP + NADP+  (cytosol)
   Genes: BCERE0009_RS08710 or BCERE0009_RS17765 or BCERE0009_RS01000 or BCERE0009_RS19370 or BCERE0009_RS15835 or BCERE0009_RS21865 or BCERE0009_RS10520

17. 11-methyl-3-hydroxy-dodecanoyl-ACP hydro-lyase (3HAD11M12), EC 4.2.1.59
   11-methyl-3-hydroxy-dodecanoyl-ACP => 11-methyl-trans-dodec-2-enoyl-ACP + H2O  (cytosol)

18. 11-methyl-trans-dodec-2-enoyl-ACPNAD+ oxidoreductase (A-specific) (EAR11M12x), EC 1.3.1.9
   11-methyl-trans-dodec-2-enoyl-ACP + H+ + NADH => 11-methyl-dodecanoyl-ACP + NAD+  (cytosol)
   Genes: BCERE0009_RS05560

19. 11-methyl-dodecanoyl-ACPmalonyl-[acyl-carrier-protein] C-acyltransferase (decarboxylating) (3OAS11M12), EC 2.3.1.41
   11-methyl-dodecanoyl-ACP + H+ + Malonyl-[acyl-carrier protein] => 13-methyl-3-oxo-tetra-decanoyl-ACP + acyl carrier protein + CO2  (cytosol)
   Genes: (BCERE0009_RS05350 or BCERE0009_RS08250) and BCERE0009_RS05355

20. 13-methyl-3-oxo-tetra-decanoyl-ACPNADP+ oxidoreductase (3OAR13M14), EC 1.1.1.100
   13-methyl-3-oxo-tetra-decanoyl-ACP + H+ + NADPH <=> 13-methyl-3-hydroxy-tetra-decanoyl-ACP + NADP+  (cytosol)
   Genes: BCERE0009_RS10520 or BCERE0009_RS15835 or BCERE0009_RS21865 or BCERE0009_RS19370 or BCERE0009_RS08710 or BCERE0009_RS17765 or BCERE0009_RS01000

21. 13-methyl-3-hydroxy-tetra-decanoyl-ACP hydro-lyase (3HAD13M14), EC 4.2.1.59
   13-methyl-3-hydroxy-tetra-decanoyl-ACP => 13-methyl-trans-tetra-dec-2-enoyl-ACP + H2O  (cytosol)

22. 13-methyl-trans-tetra-dec-2-enoyl-ACPNAD+ oxidoreductase (A-specific) (EAR13M14x), EC 1.3.1.9
   13-methyl-trans-tetra-dec-2-enoyl-ACP + H+ + NADH => 13-methyl-tetra-decanoyl-ACP + NAD+  (cytosol)
   Genes: BCERE0009_RS05560

23. 13-methyl-tetra-decanoyl-ACPmalonyl-[acyl-carrier-protein] C-acyltransferase (decarboxylating) (3OAS13M14), EC 2.3.1.41
   13-methyl-tetra-decanoyl-ACP + H+ + Malonyl-[acyl-carrier protein] => 15-methyl-3-oxo-hexa-decanoyl-ACP + acyl carrier protein + CO2  (cytosol)
   Genes: BCERE0009_RS05355 and (BCERE0009_RS05350 or BCERE0009_RS08250)

24. 15-methyl-3-oxo-hexa-decanoyl-ACPNADP+ oxidoreductase (3OAR15M16), EC 1.1.1.100
   15-methyl-3-oxo-hexa-decanoyl-ACP + H+ + NADPH <=> 15-methyl-3-hydroxy-hexa-decanoyl-ACP + NADP+  (cytosol)
   Genes: BCERE0009_RS19370 or BCERE0009_RS01000 or BCERE0009_RS08710 or BCERE0009_RS17765 or BCERE0009_RS10520 or BCERE0009_RS21865 or BCERE0009_RS15835

25. 15-methyl-3-hydroxy-hexa-decanoyl-ACP hydro-lyase (3HAD15M16), EC 4.2.1.59
   15-methyl-3-hydroxy-hexa-decanoyl-ACP => 15-methyl-trans-hexa-dec-2-enoyl-ACP + H2O  (cytosol)

26. 15-methyl-trans-hexa-dec-2-enoyl-ACPNAD+ oxidoreductase (A-specific) (EAR15M16x), EC 1.3.1.9
   15-methyl-trans-hexa-dec-2-enoyl-ACP + H+ + NADH => 15-methyl-hexa-decanoyl-ACP + NAD+  (cytosol)
   Genes: BCERE0009_RS05560

27. 4-methyl-3-oxo-hexanoyl-ACPmalonyl-[acyl-carrier-protein] C-acyltransferase (decarboxylating) (3OAS4M3O6), EC 2.3.1.41
   2-methylbutanoyl-ACP,2-methylbutyryl-ACP + H+ + Malonyl-[acyl-carrier protein] => 4-methyl-3-oxo-hexanoyl-ACP + acyl carrier protein + CO2  (cytosol)
   Genes: (BCERE0009_RS08250 or BCERE0009_RS05350) and BCERE0009_RS05355

28. 4-methyl-3-oxo-hexanoyl-ACPNADP+ oxidoreductase (3OAR4M6), EC 1.1.1.100
   4-methyl-3-oxo-hexanoyl-ACP + H+ + NADPH <=> 4-methyl-3-hydroxy-hexanoyl-ACP + NADP+  (cytosol)
   Genes: BCERE0009_RS15835 or BCERE0009_RS21865 or BCERE0009_RS10520 or BCERE0009_RS01000 or BCERE0009_RS17765 or BCERE0009_RS08710 or BCERE0009_RS19370

29. 4-methyl-3-hydroxy-hexanoyl-ACP hydro-lyase (3HAD4M6), EC 4.2.1.59
   4-methyl-3-hydroxy-hexanoyl-ACP => 4-methyl-trans-hex-2-enoyl-ACP + H2O  (cytosol)

30. 4-methyl-trans-hex-2-enoyl-ACPNAD+ oxidoreductase (A-specific) (EAR4M6x), EC 1.3.1.9
   4-methyl-trans-hex-2-enoyl-ACP + H+ + NADH => 4-methyl-hexanoyl-ACP + NAD+  (cytosol)
   Genes: BCERE0009_RS05560

31. 4-methyl-hexanoyl-ACPmalonyl-[acyl-carrier-protein] C-acyltransferase (decarboxylating) (3OAS4M6), EC 2.3.1.41
   4-methyl-hexanoyl-ACP + H+ + Malonyl-[acyl-carrier protein] => 6-methyl-3-oxo-octanoyl-ACP + acyl carrier protein + CO2  (cytosol)
   Genes: (BCERE0009_RS05350 or BCERE0009_RS08250) and BCERE0009_RS05355

32. 6-methyl-3-oxo-octanoyl-ACPNADP+ oxidoreductase (3OAR6M8), EC 1.1.1.100
   6-methyl-3-oxo-octanoyl-ACP + H+ + NADPH <=> 6-methyl-3-hydroxy-octanoyl-ACP + NADP+  (cytosol)
   Genes: BCERE0009_RS01000 or BCERE0009_RS17765 or BCERE0009_RS08710 or BCERE0009_RS19370 or BCERE0009_RS15835 or BCERE0009_RS21865 or BCERE0009_RS10520

33. 6-methyl-3-hydroxy-octanoyl-ACP hydro-lyase (3HAD6M8), EC 4.2.1.59
   6-methyl-3-hydroxy-octanoyl-ACP => 6-methyl-trans-oct-2-enoyl-ACP + H2O  (cytosol)

34. 6-methyl-trans-oct-2-enoyl-ACPNAD+ oxidoreductase (A-specific) (EAR6M8x), EC 1.3.1.9
   6-methyl-trans-oct-2-enoyl-ACP + H+ + NADH => 6-methyl-octanoyl-ACP + NAD+  (cytosol)
   Genes: BCERE0009_RS05560

35. 6-methyl-octanoyl-ACPmalonyl-[acyl-carrier-protein] C-acyltransferase (decarboxylating) (3OAS6M8), EC 2.3.1.41
   6-methyl-octanoyl-ACP + H+ + Malonyl-[acyl-carrier protein] => 8-methyl-3-oxo-decanoyl-ACP + acyl carrier protein + CO2  (cytosol)
   Genes: (BCERE0009_RS08250 or BCERE0009_RS05350) and BCERE0009_RS05355

36. 8-methyl-3-oxo-decanoyl-ACPNADP+ oxidoreductase (3OAR8M10), EC 1.1.1.100
   8-methyl-3-oxo-decanoyl-ACP + H+ + NADPH <=> 8-methyl-3-hydroxy-decanoyl-ACP + NADP+  (cytosol)
   Genes: BCERE0009_RS10520 or BCERE0009_RS21865 or BCERE0009_RS15835 or BCERE0009_RS19370 or BCERE0009_RS01000 or BCERE0009_RS08710 or BCERE0009_RS17765

37. 8-methyl-3-hydroxy-decanoyl-ACP hydro-lyase (3HAD8M10), EC 4.2.1.59
   8-methyl-3-hydroxy-decanoyl-ACP => 8-methyl-trans-dec-2-enoyl-ACP + H2O  (cytosol)

38. 8-methyl-trans-dec-2-enoyl-ACPNAD+ oxidoreductase (A-specific) (EAR8M10x), EC 1.3.1.9
   8-methyl-trans-dec-2-enoyl-ACP + H+ + NADH => 8-methyl-decanoyl-ACP + NAD+  (cytosol)
   Genes: BCERE0009_RS05560

39. 8-methyl-decanoyl-ACPmalonyl-[acyl-carrier-protein] C-acyltransferase (decarboxylating) (3OAS8M10), EC 2.3.1.41
   8-methyl-decanoyl-ACP + H+ + Malonyl-[acyl-carrier protein] => 10-methyl-3-oxo-dodecanoyl-ACP + acyl carrier protein + CO2  (cytosol)
   Genes: BCERE0009_RS05355 and (BCERE0009_RS05350 or BCERE0009_RS08250)

40. 10-methyl-3-oxo-dodecanoyl-ACPNADP+ oxidoreductase (3OAR10M12), EC 1.1.1.100
   10-methyl-3-oxo-dodecanoyl-ACP + H+ + NADPH <=> 10-methyl-3-hydroxy-dodecanoyl-ACP + NADP+  (cytosol)
   Genes: BCERE0009_RS17765 or BCERE0009_RS08710 or BCERE0009_RS01000 or BCERE0009_RS19370 or BCERE0009_RS21865 or BCERE0009_RS15835 or BCERE0009_RS10520

41. 10-methyl-3-hydroxy-dodecanoyl-ACP hydro-lyase (3HAD10M12), EC 4.2.1.59
   10-methyl-3-hydroxy-dodecanoyl-ACP => 10-methyl-trans-dodec-2-enoyl-ACP + H2O  (cytosol)

42. 10-methyl-trans-dodec-2-enoyl-ACPNAD+ oxidoreductase (A-specific) (EAR10M12x), EC 1.3.1.9
   10-methyl-trans-dodec-2-enoyl-ACP + H+ + NADH => 10-methyl-dodecanoyl-ACP + NAD+  (cytosol)
   Genes: BCERE0009_RS05560

43. 10-methyl-dodecanoyl-ACPmalonyl-[acyl-carrier-protein] C-acyltransferase (decarboxylating) (3OAS10M12), EC 2.3.1.41
   10-methyl-dodecanoyl-ACP + H+ + Malonyl-[acyl-carrier protein] => 12-methyl-3-oxo-tetra-decanoyl-ACP + acyl carrier protein + CO2  (cytosol)
   Genes: BCERE0009_RS05355 and (BCERE0009_RS05350 or BCERE0009_RS08250)

44. 12-methyl-3-oxo-tetra-decanoyl-ACPNADP+ oxidoreductase (3OAR12M14), EC 1.1.1.100
   12-methyl-3-oxo-tetra-decanoyl-ACP + H+ + NADPH <=> 12-methyl-3-hydroxy-tetra-decanoyl-ACP + NADP+  (cytosol)
   Genes: BCERE0009_RS10520 or BCERE0009_RS21865 or BCERE0009_RS15835 or BCERE0009_RS19370 or BCERE0009_RS17765 or BCERE0009_RS08710 or BCERE0009_RS01000

45. 12-methyl-3-hydroxy-tetra-decanoyl-ACP hydro-lyase (3HAD12M14), EC 4.2.1.59
   12-methyl-3-hydroxy-tetra-decanoyl-ACP => 12-methyl-trans-tetra-dec-2-enoyl-ACP + H2O  (cytosol)

46. 12-methyl-trans-tetra-dec-2-enoyl-ACPNAD+ oxidoreductase (A-specific) (EAR12M14x), EC 1.3.1.9
   12-methyl-trans-tetra-dec-2-enoyl-ACP + H+ + NADH => 12-methyl-tetra-decanoyl-ACP + NAD+  (cytosol)
   Genes: BCERE0009_RS05560

47. 12-methyl-tetra-decanoyl-ACPmalonyl-[acyl-carrier-protein] C-acyltransferase (decarboxylating) (3OAS12M14), EC 2.3.1.41
   12-methyl-tetra-decanoyl-ACP + H+ + Malonyl-[acyl-carrier protein] => 14-methyl-3-oxo-hexa-decanoyl-ACP + acyl carrier protein + CO2  (cytosol)
   Genes: BCERE0009_RS05355 and (BCERE0009_RS08250 or BCERE0009_RS05350)

48. 14-methyl-3-oxo-hexa-decanoyl-ACPNADP+ oxidoreductase (3OAR14M16), EC 1.1.1.100
   14-methyl-3-oxo-hexa-decanoyl-ACP + H+ + NADPH <=> 14-methyl-3-hydroxy-hexa-decanoyl-ACP + NADP+  (cytosol)
   Genes: BCERE0009_RS10520 or BCERE0009_RS21865 or BCERE0009_RS15835 or BCERE0009_RS19370 or BCERE0009_RS08710 or BCERE0009_RS17765 or BCERE0009_RS01000

49. 14-methyl-3-hydroxy-hexa-decanoyl-ACP hydro-lyase (3HAD14M16), EC 4.2.1.59
   14-methyl-3-hydroxy-hexa-decanoyl-ACP => 14-methyl-trans-hexa-dec-2-enoyl-ACP + H2O  (cytosol)

50. 14-methyl-trans-hexa-dec-2-enoyl-ACPNAD+ oxidoreductase (A-specific) (EAR14M16x), EC 1.3.1.9
   14-methyl-trans-hexa-dec-2-enoyl-ACP + H+ + NADH => 14-methyl-hexa-decanoyl-ACP + NAD+  (cytosol)
   Genes: BCERE0009_RS05560

51. 10-methyl-trans-undec-2-enoyl-ACPNAD+ oxidoreductase (A-specific) (EAR10M11x), EC 1.3.1.9
   10-methyl-trans-undec-2-enoyl-ACP + H+ + NADH => 10-methyl-undecanoyl-ACP + NAD+  (cytosol)
   Genes: BCERE0009_RS05560

52. 10-methyl-undecanoyl-ACPmalonyl-[acyl-carrier-protein] C-acyltransferase (decarboxylating) (3OAS10M11), EC 2.3.1.41
   10-methyl-undecanoyl-ACP + H+ + Malonyl-[acyl-carrier protein] => 12-methyl-3-oxo-tridecanoyl-ACP + acyl carrier protein + CO2  (cytosol)
   Genes: BCERE0009_RS05355 and (BCERE0009_RS08250 or BCERE0009_RS05350)

53. 12-methyl-3-oxo-tridecanoyl-ACPNADP+ oxidoreductase (3OAR12M13), EC 1.1.1.100
   12-methyl-3-oxo-tridecanoyl-ACP + H+ + NADPH <=> 12-methyl-3-hydroxy-tridecanoyl-ACP + NADP+  (cytosol)
   Genes: BCERE0009_RS01000 or BCERE0009_RS08710 or BCERE0009_RS17765 or BCERE0009_RS19370 or BCERE0009_RS21865 or BCERE0009_RS15835 or BCERE0009_RS10520

54. 12-methyl-trans-tridec-2-enoyl-ACPNAD+ oxidoreductase (A-specific) (EAR12M13x), EC 1.3.1.9
   12-methyl-trans-tridec-2-enoyl-ACP + H+ + NADH => 12-methyl-tridecanoyl-ACP + NAD+  (cytosol)
   Genes: BCERE0009_RS05560

55. 12-methyl-tridecanoyl-ACPmalonyl-[acyl-carrier-protein] C-acyltransferase (decarboxylating) (3OAS12M13), EC 2.3.1.41
   12-methyl-tridecanoyl-ACP + H+ + Malonyl-[acyl-carrier protein] => 14-methyl-3-oxo-pentadecanoyl-ACP + acyl carrier protein + CO2  (cytosol)
   Genes: BCERE0009_RS05355 and (BCERE0009_RS05350 or BCERE0009_RS08250)

56. 14-methyl-3-oxo-pentadecanoyl-ACPNADP+ oxidoreductase (3OAR14M15), EC 1.1.1.100
   14-methyl-3-oxo-pentadecanoyl-ACP + H+ + NADPH <=> 14-methyl-3-hydroxy-pentadecanoyl-ACP + NADP+  (cytosol)
   Genes: BCERE0009_RS10520 or BCERE0009_RS15835 or BCERE0009_RS21865 or BCERE0009_RS19370 or BCERE0009_RS01000 or BCERE0009_RS08710 or BCERE0009_RS17765

57. 14-methyl-trans-pentadec-2-enoyl-ACPNAD+ oxidoreductase (A-specific) (EAR14M15x), EC 1.3.1.9
   14-methyl-trans-pentadec-2-enoyl-ACP + H+ + NADH => 14-methyl-pentadecanoyl-ACP + NAD+  (cytosol)
   Genes: BCERE0009_RS05560

58. 4-methyl-trans-pent-2-enoyl-ACPNAD+ oxidoreductase (A-specific) (EAR4M5x), EC 1.3.1.9
   4-methyl-trans-pent-2-enoyl-ACP + H+ + NADH => 4-methyl-pentanoyl-ACP + NAD+  (cytosol)
   Genes: BCERE0009_RS05560

59. 4-methyl-pentanoyl-ACPmalonyl-[acyl-carrier-protein] C-acyltransferase (decarboxylating) (3OAS4M5), EC 2.3.1.41
   4-methyl-pentanoyl-ACP + H+ + Malonyl-[acyl-carrier protein] => 6-methyl-3-oxo-heptanoyl-ACP + acyl carrier protein + CO2  (cytosol)
   Genes: (BCERE0009_RS08250 or BCERE0009_RS05350) and BCERE0009_RS05355

60. 6-methyl-3-oxo-heptanoyl-ACPNADP+ oxidoreductase (3OAR6M7), EC 1.1.1.100
   6-methyl-3-oxo-heptanoyl-ACP + H+ + NADPH <=> 6-methyl-3-hydroxy-heptanoyl-ACP + NADP+  (cytosol)
   Genes: BCERE0009_RS10520 or BCERE0009_RS15835 or BCERE0009_RS21865 or BCERE0009_RS19370 or BCERE0009_RS17765 or BCERE0009_RS08710 or BCERE0009_RS01000

61. 6-methyl-trans-hept-2-enoyl-ACPNAD+ oxidoreductase (A-specific) (EAR6M7x), EC 1.3.1.9
   6-methyl-trans-hept-2-enoyl-ACP + H+ + NADH => 6-methyl-heptanoyl-ACP + NAD+  (cytosol)
   Genes: BCERE0009_RS05560

62. 6-methyl-heptanoyl-ACPmalonyl-[acyl-carrier-protein] C-acyltransferase (decarboxylating) (3OAS6M7), EC 2.3.1.41
   6-methyl-heptanoyl-ACP + H+ + Malonyl-[acyl-carrier protein] => 8-methyl-3-oxo-nonanoyl-ACP + acyl carrier protein + CO2  (cytosol)
   Genes: BCERE0009_RS05355 and (BCERE0009_RS08250 or BCERE0009_RS05350)

63. 8-methyl-3-oxo-nonanoyl-ACPNADP+ oxidoreductase (3OAR8M9), EC 1.1.1.100
   8-methyl-3-oxo-nonanoyl-ACP + H+ + NADPH <=> 8-methyl-3-hydroxy-nonanoyl-ACP + NADP+  (cytosol)
   Genes: BCERE0009_RS08710 or BCERE0009_RS17765 or BCERE0009_RS01000 or BCERE0009_RS19370 or BCERE0009_RS15835 or BCERE0009_RS21865 or BCERE0009_RS10520

64. 8-methyl-trans-non-2-enoyl-ACPNAD+ oxidoreductase (A-specific) (EAR8M9x), EC 1.3.1.9
   8-methyl-trans-non-2-enoyl-ACP + H+ + NADH => 8-methyl-nonanoyl-ACP + NAD+  (cytosol)
   Genes: BCERE0009_RS05560

65. 8-methyl-nonanoyl-ACPmalonyl-[acyl-carrier-protein] C-acyltransferase (decarboxylating) (3OAS8M9), EC 2.3.1.41
   8-methyl-nonanoyl-ACP + H+ + Malonyl-[acyl-carrier protein] => 10-methyl-3-oxo-undecanoyl-ACP + acyl carrier protein + CO2  (cytosol)
   Genes: BCERE0009_RS05355 and (BCERE0009_RS08250 or BCERE0009_RS05350)

66. 10-methyl-3-oxo-undecanoyl-ACPNADP+ oxidoreductase (3OAR10M11), EC 1.1.1.100
   10-methyl-3-oxo-undecanoyl-ACP + H+ + NADPH <=> 10-methyl-3-hydroxy-undecanoyl-ACP + NADP+  (cytosol)
   Genes: BCERE0009_RS19370 or BCERE0009_RS01000 or BCERE0009_RS08710 or BCERE0009_RS17765 or BCERE0009_RS10520 or BCERE0009_RS15835 or BCERE0009_RS21865

67. 3-hydroxyacyl-CoA dehydratase (3-hydroxyisobutyryl-CoA) (ECOAH12), EC 4.2.1.17
   2-Methylprop-2-enoyl-CoA + H2O => (S)-3-Hydroxyisobutyryl-CoA  (cytosol)
   Genes: BCERE0009_RS20735 or WP_000914178.1 or WP_000428758.1 or WP_000454183.1 or WP_000029174.1 or WP_033665267.1

68. 3-hydroxyacyl-CoA ((R)-3-hydroxybutanoyl-CoA) (ECOAH1R), EC 4.2.1.55
   (R)-3-hydroxybutanoyl-CoA(4-) <=> crotonoyl-CoA(4-) + H2O  (cytosol)
   Genes: BCERE0009_RS13720 or WP_001067912.1 or WP_000939782.1 or BCERE0009_RS04200 or BCERE0009_RS05960

69. 3-hydroxyacyl-CoA dehydratase (3-hydroxybutanoyl-CoA) (ECOAH1), EC 4.2.1.17
   (S)-3-hydroxybutanoyl-CoA(4-) <=> crotonoyl-CoA(4-) + H2O  (cytosol)
   Genes: WP_033665267.1 or WP_000029174.1 or WP_000454183.1 or WP_000428758.1 or WP_000914178.1 or BCERE0009_RS20735

70. 2-Methylprop-2-enoyl-CoA (2-Methylbut-2-enoyl-CoA) (ECOAH9), EC 4.2.1.17
   2-methylcrotonoyl-CoA(4-) + H2O <=> (2S,3S)-3-hydroxy-2-methylbutanoyl-CoA(4-)  (cytosol)
   Genes: (WP_033665267.1 or WP_000029174.1 or WP_000454183.1 or WP_000428758.1 or BCERE0009_RS20735 or WP_000914178.1) or BCERE0009_RS23780

71. 3-hydroxyacyl-CoA dehydrogenase (2-Methylacetoacetyl-CoA) (HACD9), EC 1.1.1.35
   (2S,3S)-3-hydroxy-2-methylbutanoyl-CoA(4-) + NAD+ <=> 2-methylacetoacetyl-CoA(4-) + H+ + NADH  (cytosol)
   Genes: ((WP_000486397.1 or BCERE0009_RS23780 or BCERE0009_RS13715) and BCERE0009_RS23780) or (WP_000486397.1 or BCERE0009_RS13715 or BCERE0009_RS23780)

72. Fatty-Acid- Coenzyme A Ligase (Tetradecanoate) (FACOAL140i), EC 6.2.1.3
   ATP + CoA + tetradecanoate (n-C14:0) => AMP + Diphosphate + Tetradecanoyl-CoA (n-C14:0CoA)  (cytosol)
   Genes: WP_001055196.1 or BCERE0009_RS13730 or BCERE0009_RS20725 or BCERE0009_RS05060 or BCERE0009_RS03980 or WP_000414749.1 or BCERE0009_RS16525 or WP_000281962.1 or BCERE0009_RS12110 or BCERE0009_RS15235 or WP_000980214.1 or BCERE0009_RS13215

73. C160 Fatty Acid Activation (FACOAL160i), EC 6.2.1.3
   ATP + CoA + Hexadecanoate (n-C16:0) => AMP + Palmitoyl-CoA (n-C16:0CoA) + Diphosphate  (cytosol)
   Genes: (BCERE0009_RS13730 or BCERE0009_RS20725 or WP_001055196.1 or BCERE0009_RS16525 or WP_000414749.1 or WP_000281962.1 or BCERE0009_RS03980 or BCERE0009_RS05060 or BCERE0009_RS12110 or BCERE0009_RS15235 or BCERE0009_RS13215 or WP_000980214.1) or BCERE0009_RS11300

74. Fatty-Acid- Coenzyme A Ligase (Hexadecenoate) (FACOAL161)
   ATP + CoA + Hexadecenoate (n-C16:1) <=> AMP + Hexadecenoyl-CoA (n-C16:1CoA) + Diphosphate  (cytosol)
   Genes: WP_000980214.1 or BCERE0009_RS13215 or BCERE0009_RS15235 or BCERE0009_RS12110 or BCERE0009_RS03980 or WP_000414749.1 or WP_000281962.1 or BCERE0009_RS16525 or BCERE0009_RS05060 or WP_001055196.1 or BCERE0009_RS20725 or BCERE0009_RS13730

75. C180 Fatty Acid Activation (FACOAL180i), EC 6.2.1.3
   ATP + CoA + octadecanoate (n-C18:0) => AMP + Diphosphate + Stearoyl-CoA (n-C18:0CoA)  (cytosol)
   Genes: WP_000980214.1 or BCERE0009_RS13215 or BCERE0009_RS12110 or BCERE0009_RS15235 or BCERE0009_RS05060 or BCERE0009_RS03980 or WP_000414749.1 or WP_000281962.1 or BCERE0009_RS16525 or WP_001055196.1 or BCERE0009_RS13730 or BCERE0009_RS20725

76. C181 Fatty Acid Activation (FACOAL181i), EC 6.2.1.3
   ATP + CoA + octadecenoate (n-C18:1) => AMP + Octadecenoyl-CoA (n-C18:1CoA) + Diphosphate  (cytosol)
   Genes: WP_000980214.1 or BCERE0009_RS13215 or BCERE0009_RS12110 or BCERE0009_RS15235 or BCERE0009_RS03980 or WP_000414749.1 or WP_000281962.1 or BCERE0009_RS16525 or BCERE0009_RS05060 or WP_001055196.1 or BCERE0009_RS13730 or BCERE0009_RS20725

77. fatty-acid--CoA ligase (ANTEISO15) (FACOALAI15), EC 6.2.1.3
   ATP + CoA + Fatty acid (Anteiso-C15:0) <=> fa4coa,Anteiso-C15:0 CoA Anteisopentadecanoyl-CoA + AMP + Diphosphate  (cytosol)
   Genes: BCERE0009_RS13215 or WP_000980214.1 or BCERE0009_RS12110 or BCERE0009_RS15235 or BCERE0009_RS05060 or WP_000414749.1 or WP_000281962.1 or BCERE0009_RS16525 or BCERE0009_RS03980 or BCERE0009_RS20725 or BCERE0009_RS13730 or WP_001055196.1

78. fatty-acid--CoA ligase (ANTEISO17) (FACOALAI17), EC 6.2.1.3
   ATP + CoA + Fatty acid (Anteiso-C17:0) <=> fa12coa,Anteiso-C17:0 CoA Anteisoheptadecanoyl-CoA + AMP + Diphosphate  (cytosol)
   Genes: BCERE0009_RS03980 or WP_000414749.1 or BCERE0009_RS16525 or WP_000281962.1 or BCERE0009_RS05060 or WP_001055196.1 or BCERE0009_RS13730 or BCERE0009_RS20725 or WP_000980214.1 or BCERE0009_RS13215 or BCERE0009_RS12110 or BCERE0009_RS15235

79. fatty-acid--CoA ligase (ISO14) (FACOALI14), EC 6.2.1.3
   ATP + CoA + Fatty acid (Iso-C14:0) <=> AMP + fa1coa,Iso-C14:0 CoA Isotetradecanoyl-CoA + Diphosphate  (cytosol)
   Genes: WP_001055196.1 or BCERE0009_RS20725 or BCERE0009_RS13730 or BCERE0009_RS05060 or BCERE0009_RS03980 or WP_000281962.1 or WP_000414749.1 or BCERE0009_RS16525 or BCERE0009_RS12110 or BCERE0009_RS15235 or WP_000980214.1 or BCERE0009_RS13215

80. fatty-acid--CoA ligase (ISO15) (FACOALI15), EC 6.2.1.3
   ATP + CoA + Fatty acid (Iso-C15:0) <=> AMP + fa3coa,Iso-C15:0 CoA Isopentadecanoyl-CoA + Diphosphate  (cytosol)
   Genes: WP_001055196.1 or BCERE0009_RS13730 or BCERE0009_RS20725 or BCERE0009_RS05060 or BCERE0009_RS03980 or WP_000281962.1 or WP_000414749.1 or BCERE0009_RS16525 or BCERE0009_RS12110 or BCERE0009_RS15235 or WP_000980214.1 or BCERE0009_RS13215

81. fatty-acid--CoA ligase (ISO16) (FACOALI16), EC 6.2.1.3
   ATP + CoA + Fatty acid (iso-C16:0) <=> AMP + fa6coa,Iso-C16:0 CoA Isohexadecanoyl-CoA + Diphosphate  (cytosol)
   Genes: BCERE0009_RS13215 or WP_000980214.1 or BCERE0009_RS15235 or BCERE0009_RS12110 or BCERE0009_RS05060 or WP_000281962.1 or WP_000414749.1 or BCERE0009_RS16525 or BCERE0009_RS03980 or BCERE0009_RS20725 or BCERE0009_RS13730 or WP_001055196.1

82. fatty-acid--CoA ligase (ISO17) (FACOALI17), EC 6.2.1.3
   ATP + CoA + Fatty acid (Iso-C17:0) <=> AMP + fa11coa, Iso-C17:0 CoA Isoheptadecanoyl-CoA + Diphosphate  (cytosol)
   Genes: BCERE0009_RS13215 or WP_000980214.1 or BCERE0009_RS15235 or BCERE0009_RS12110 or BCERE0009_RS05060 or BCERE0009_RS16525 or WP_000414749.1 or WP_000281962.1 or BCERE0009_RS03980 or BCERE0009_RS20725 or BCERE0009_RS13730 or WP_001055196.1

83. 3-hydroxyacyl-CoA dehydrogenase (acetoacetyl-CoA) (HACD1), EC 1.1.1.35
   Acetoacetyl-CoA + H+ + NADH <=> (S)-3-hydroxybutanoyl-CoA(4-) + NAD+  (cytosol)
   Genes: (BCERE0009_RS23780 and (BCERE0009_RS23780 or BCERE0009_RS13715 or WP_000486397.1)) or (BCERE0009_RS13715 or BCERE0009_RS23780 or WP_000486397.1)

84. 3-hydroxyacyl-CoA dehydrogenase (3-oxohexanoyl-CoA) (HACD2), EC 1.1.1.35
   3-Oxohexanoyl-CoA + H+ + NADH <=> (S)-3-Hydroxyhexanoyl-CoA + NAD+  (cytosol)
   Genes: ((WP_000486397.1 or BCERE0009_RS23780 or BCERE0009_RS13715) and BCERE0009_RS23780) or (BCERE0009_RS23780 or BCERE0009_RS13715 or WP_000486397.1)

85. 3-hydroxyacyl-CoA dehydrogenase (3-oxooctanoyl-CoA) (HACD3), EC 1.1.1.35
   3-Oxooctanoyl-CoA + H+ + NADH <=> (S)-3-Hydroxyoctanoyl-CoA + NAD+  (cytosol)
   Genes: (BCERE0009_RS23780 and (WP_000486397.1 or BCERE0009_RS13715 or BCERE0009_RS23780)) or (BCERE0009_RS23780 or BCERE0009_RS13715 or WP_000486397.1)

86. 3-hydroxyacyl-CoA dehydratase (3-hydroxyoctanoyl-CoA) (ECOAH3), EC 4.2.1.17
   (S)-3-Hydroxyoctanoyl-CoA <=> H2O + trans-Oct-2-enoyl-CoA  (cytosol)
   Genes: WP_033665267.1 or WP_000029174.1 or WP_000454183.1 or WP_000428758.1 or WP_000914178.1 or BCERE0009_RS20735

87. 3-hydroxyacyl-CoA dehydrogenase (3-oxodecanoyl-CoA) (HACD4), EC 1.1.1.35
   3-Oxodecanoyl-CoA + H+ + NADH <=> (S)-3-Hydroxydecanoyl-CoA + NAD+  (cytosol)
   Genes: ((BCERE0009_RS23780 or BCERE0009_RS13715 or WP_000486397.1) and BCERE0009_RS23780) or (WP_000486397.1 or BCERE0009_RS23780 or BCERE0009_RS13715)

88. 3-hydroxyacyl-CoA dehydratase (3-hydroxydecanoyl-CoA) (ECOAH4), EC 4.2.1.17
   (S)-3-Hydroxydecanoyl-CoA <=> trans-Dec-2-enoyl-CoA + H2O  (cytosol)
   Genes: WP_000428758.1 or BCERE0009_RS20735 or WP_000914178.1 or WP_033665267.1 or WP_000029174.1 or WP_000454183.1

89. 3-hydroxyacyl-CoA dehydrogenase (3-oxododecanoyl-CoA) (HACD5), EC 1.1.1.35
   3-Oxododecanoyl-CoA + H+ + NADH <=> (S)-3-Hydroxydodecanoyl-CoA + NAD+  (cytosol)
   Genes: ((WP_000486397.1 or BCERE0009_RS13715 or BCERE0009_RS23780) and BCERE0009_RS23780) or (BCERE0009_RS13715 or BCERE0009_RS23780 or WP_000486397.1)

90. 3-hydroxyacyl-CoA dehydratase (3-hydroxydodecanoyl-CoA) (ECOAH5), EC 4.2.1.17
   (S)-3-Hydroxydodecanoyl-CoA <=> trans-Dodec-2-enoyl-CoA + H2O  (cytosol)
   Genes: BCERE0009_RS20735 or WP_000914178.1 or WP_000428758.1 or WP_000454183.1 or WP_000029174.1 or WP_033665267.1

91. 3-hydroxyacyl-CoA dehydrogenase (3-oxotetradecanoyl-CoA) (HACD6), EC 1.1.1.35
   3-Oxotetradecanoyl-CoA + H+ + NADH <=> (S)-3-Hydroxytetradecanoyl-CoA + NAD+  (cytosol)
   Genes: ((BCERE0009_RS23780 or BCERE0009_RS13715 or WP_000486397.1) and BCERE0009_RS23780) or (BCERE0009_RS23780 or BCERE0009_RS13715 or WP_000486397.1)

92. 3-hydroxyacyl-CoA dehydratase (3-hydroxytetradecanoyl-CoA) (ECOAH6), EC 4.2.1.17
   (S)-3-Hydroxytetradecanoyl-CoA <=> H2O + trans-Tetradec-2-enoyl-CoA  (cytosol)
   Genes: WP_000914178.1 or BCERE0009_RS20735 or WP_000428758.1 or WP_000454183.1 or WP_000029174.1 or WP_033665267.1

93. 3-hydroxyacyl-CoA dehydrogenase (3-oxohexadecanoyl-CoA) (HACD7), EC 1.1.1.35
   3-oxopalmitoyl-CoA(4-) + H+ + NADH <=> (S)-3-Hydroxyhexadecanoyl-CoA + NAD+  (cytosol)
   Genes: (BCERE0009_RS23780 and (BCERE0009_RS23780 or BCERE0009_RS13715 or WP_000486397.1)) or (BCERE0009_RS13715 or BCERE0009_RS23780 or WP_000486397.1)

94. 3-hydroxyacyl-CoA dehydratase (3-hydroxyhexadecanoyl-CoA) (ECOAH7), EC 4.2.1.17
   (S)-3-Hydroxyhexadecanoyl-CoA <=> H2O + trans-Hexadec-2-enoyl-CoA  (cytosol)
   Genes: WP_000454183.1 or WP_000029174.1 or WP_033665267.1 or WP_000914178.1 or BCERE0009_RS20735 or WP_000428758.1

95. 3-hydroxyadipyl-CoA dehydrogenase (NADH) (HADPCOADH3), EC 1.1.1.35
   (3S)-3-Hydroxyadipyl-CoA + NAD+ => H+ + NADH + 3-Oxoadipyl-CoA  (cytosol)
   Genes: (BCERE0009_RS23780 and (WP_000486397.1 or BCERE0009_RS13715 or BCERE0009_RS23780)) or (WP_000486397.1 or BCERE0009_RS13715 or BCERE0009_RS23780)

96. beta-ketoacyl-ACP synthase (KAS14), EC 2.3.1.41
   Acetyl-ACP + H+ + Malonyl-[acyl-carrier protein] => acyl carrier protein + Acetoacetyl-ACP + CO2  (cytosol)
   Genes: (BCERE0009_RS08250 or BCERE0009_RS05350) and BCERE0009_RS05355

97. 3-oxoacyl-[acyl-carrier-protein] reductase (n-C4:0) (3OAR40), EC 1.1.1.100
   Acetoacetyl-ACP + H+ + NADPH <=> (3R)-3-Hydroxyacyl-[acyl-carrier protein] + NADP+  (cytosol)
   Genes: BCERE0009_RS01000 or BCERE0009_RS17765 or BCERE0009_RS08710 or BCERE0009_RS19370 or BCERE0009_RS15835 or BCERE0009_RS21865 or BCERE0009_RS10520

98. 3-hydroxyacyl-[acyl-carrier-protein] dehydratase (n-C4:0) (3HAD40), EC 4.2.1.59
   (3R)-3-Hydroxyacyl-[acyl-carrier protein] => But-2-enoyl-[acyl-carrier protein] + H2O  (cytosol)

99. enoyl-[acyl-carrier-protein] reductase (NADH) (n-C4:0) (EAR40x), EC 1.3.1.9
   But-2-enoyl-[acyl-carrier protein] + H+ + NADH => Butyryl-ACP (n-C4:0ACP) + NAD+  (cytosol)
   Genes: BCERE0009_RS05560

100. 3-oxoacyl-[acyl-carrier-protein] synthase (n-C6:0) (3OAS60), EC 2.3.1.41
   Butyryl-ACP (n-C4:0ACP) + H+ + Malonyl-[acyl-carrier protein] => 3-Oxohexanoyl-[acyl-carrier protein] + acyl carrier protein + CO2  (cytosol)
   Genes: (BCERE0009_RS08250 or BCERE0009_RS05350) and BCERE0009_RS05355

101. 3-oxoacyl-[acyl-carrier-protein] reductase (n-C6:0) (3OAR60), EC 1.1.1.100
   3-Oxohexanoyl-[acyl-carrier protein] + H+ + NADPH <=> (R)-3-Hydroxyhexanoyl-[acyl-carrier protein] + NADP+  (cytosol)
   Genes: BCERE0009_RS01000 or BCERE0009_RS08710 or BCERE0009_RS17765 or BCERE0009_RS19370 or BCERE0009_RS15835 or BCERE0009_RS21865 or BCERE0009_RS10520

102. 3-hydroxyacyl-[acyl-carrier-protein] dehydratase (n-C6:0) (3HAD60), EC 4.2.1.59
   (R)-3-Hydroxyhexanoyl-[acyl-carrier protein] => H2O + trans-Hex-2-enoyl-[acyl-carrier protein]  (cytosol)

103. enoyl-[acyl-carrier-protein] reductase (NADH) (n-C6:0) (EAR60x), EC 1.3.1.9
   H+ + NADH + trans-Hex-2-enoyl-[acyl-carrier protein] => Hexanoyl-ACP (n-C6:0ACP) + NAD+  (cytosol)
   Genes: BCERE0009_RS05560

104. 3-oxoacyl-[acyl-carrier-protein] synthase (n-C8:0) (3OAS80), EC 2.3.1.41
   H+ + Hexanoyl-ACP (n-C6:0ACP) + Malonyl-[acyl-carrier protein] => 3-Oxooctanoyl-[acyl-carrier protein] + acyl carrier protein + CO2  (cytosol)
   Genes: BCERE0009_RS05355 and (BCERE0009_RS08250 or BCERE0009_RS05350)

105. 3-oxoacyl-[acyl-carrier-protein] reductase (n-C8:0) (3OAR80), EC 1.1.1.100
   3-Oxooctanoyl-[acyl-carrier protein] + H+ + NADPH <=> (R)-3-Hydroxyoctanoyl-[acyl-carrier protein] + NADP+  (cytosol)
   Genes: BCERE0009_RS19370 or BCERE0009_RS17765 or BCERE0009_RS08710 or BCERE0009_RS01000 or BCERE0009_RS10520 or BCERE0009_RS21865 or BCERE0009_RS15835

106. 3-hydroxyacyl-[acyl-carrier-protein] dehydratase (n-C8:0) (3HAD80), EC 4.2.1.59
   (R)-3-Hydroxyoctanoyl-[acyl-carrier protein] => H2O + trans-Oct-2-enoyl-[acyl-carrier protein]  (cytosol)

107. enoyl-[acyl-carrier-protein] reductase (NADH) (n-C8:0) (EAR80x), EC 1.3.1.9
   H+ + NADH + trans-Oct-2-enoyl-[acyl-carrier protein] => NAD+ + Octanoyl-ACP (n-C8:0ACP)  (cytosol)
   Genes: BCERE0009_RS05560

108. 3-oxoacyl-[acyl-carrier-protein] synthase (n-C10:0) (3OAS100), EC 2.3.1.41
   H+ + Malonyl-[acyl-carrier protein] + Octanoyl-ACP (n-C8:0ACP) => 3-Oxodecanoyl-[acyl-carrier protein] + acyl carrier protein + CO2  (cytosol)
   Genes: BCERE0009_RS05355 and (BCERE0009_RS05350 or BCERE0009_RS08250)

109. 3-oxoacyl-[acyl-carrier-protein] reductase (n-C10:0) (3OAR100), EC 1.1.1.100
   3-Oxodecanoyl-[acyl-carrier protein] + H+ + NADPH <=> (R)-3-Hydroxydecanoyl-[acyl-carrier protein] + NADP+  (cytosol)
   Genes: BCERE0009_RS19370 or BCERE0009_RS01000 or BCERE0009_RS17765 or BCERE0009_RS08710 or BCERE0009_RS10520 or BCERE0009_RS21865 or BCERE0009_RS15835

110. 3-hydroxyacyl-[acyl-carrier-protein] dehydratase (n-C10:0) (3HAD100), EC 4.2.1.59
   (R)-3-Hydroxydecanoyl-[acyl-carrier protein] => H2O + trans-Dec-2-enoyl-[acyl-carrier protein]  (cytosol)

111. enoyl-[acyl-carrier-protein] reductase (NADH) (n-C10:0) (EAR100x), EC 1.3.1.9
   H+ + NADH + trans-Dec-2-enoyl-[acyl-carrier protein] => Decanoyl-ACP (n-C10:0ACP) + NAD+  (cytosol)
   Genes: BCERE0009_RS05560

112. 3-oxoacyl-[acyl-carrier-protein] synthase (n-C12:0) (3OAS120), EC 2.3.1.41
   Decanoyl-ACP (n-C10:0ACP) + H+ + Malonyl-[acyl-carrier protein] => 3-Oxododecanoyl-[acyl-carrier protein] + acyl carrier protein + CO2  (cytosol)
   Genes: BCERE0009_RS05355 and (BCERE0009_RS05350 or BCERE0009_RS08250)

113. 3-oxoacyl-[acyl-carrier-protein] reductase (n-C12:0) (3OAR120), EC 1.1.1.100
   3-Oxododecanoyl-[acyl-carrier protein] + H+ + NADPH <=> (R)-3-Hydroxydodecanoyl-[acyl-carrier protein] + NADP+  (cytosol)
   Genes: BCERE0009_RS08710 or BCERE0009_RS17765 or BCERE0009_RS01000 or BCERE0009_RS19370 or BCERE0009_RS21865 or BCERE0009_RS15835 or BCERE0009_RS10520

114. 3-hydroxyacyl-[acyl-carrier-protein] dehydratase (n-C12:0) (3HAD120), EC 4.2.1.59
   (R)-3-Hydroxydodecanoyl-[acyl-carrier protein] => H2O + trans-Dodec-2-enoyl-[acyl-carrier protein]  (cytosol)

115. enoyl-[acyl-carrier-protein] reductase (NADH) (n-C12:0) (EAR120x), EC 1.3.1.9
   H+ + NADH + trans-Dodec-2-enoyl-[acyl-carrier protein] => Dodecanoyl-ACP (n-C12:0ACP) + NAD+  (cytosol)
   Genes: BCERE0009_RS05560

116. 3-oxoacyl-[acyl-carrier-protein] synthase (n-C14:0) (3OAS140), EC 2.3.1.41
   Dodecanoyl-ACP (n-C12:0ACP) + H+ + Malonyl-[acyl-carrier protein] => 3-Oxotetradecanoyl-[acyl-carrier protein] + acyl carrier protein + CO2  (cytosol)
   Genes: (BCERE0009_RS05350 or BCERE0009_RS08250) and BCERE0009_RS05355

117. 3-oxoacyl-[acyl-carrier-protein] reductase (n-C14:0) (3OAR140), EC 1.1.1.100
   3-Oxotetradecanoyl-[acyl-carrier protein] + H+ + NADPH <=> (R)-3-Hydroxytetradecanoyl-[acyl-carrier protein] + NADP+  (cytosol)
   Genes: BCERE0009_RS01000 or BCERE0009_RS08710 or BCERE0009_RS17765 or BCERE0009_RS19370 or BCERE0009_RS15835 or BCERE0009_RS21865 or BCERE0009_RS10520

118. 3-hydroxyacyl-[acyl-carrier-protein] dehydratase (n-C14:0) (3HAD140), EC 4.2.1.59
   (R)-3-Hydroxytetradecanoyl-[acyl-carrier protein] => H2O + trans-Tetradec-2-enoyl-[acyl-carrier protein]  (cytosol)

119. enoyl-[acyl-carrier-protein] reductase (NADH) (n-C14:0) (EAR140x), EC 1.3.1.9
   H+ + NADH + trans-Tetradec-2-enoyl-[acyl-carrier protein] => Myristoyl-ACP (n-C14:0ACP) + NAD+  (cytosol)
   Genes: BCERE0009_RS05560

120. 3-oxoacyl-[acyl-carrier-protein] synthase (n-C16:0) (3OAS160), EC 2.3.1.41
   H+ + Malonyl-[acyl-carrier protein] + Myristoyl-ACP (n-C14:0ACP) => 3-Oxohexadecanoyl-[acyl-carrier protein] + acyl carrier protein + CO2  (cytosol)
   Genes: (BCERE0009_RS05350 or BCERE0009_RS08250) and BCERE0009_RS05355

121. 3-oxoacyl-[acyl-carrier-protein] reductase (n-C16:0) (3OAR160), EC 1.1.1.100
   3-Oxohexadecanoyl-[acyl-carrier protein] + H+ + NADPH <=> R-3-hydroxypalmitoyl-[acyl-carrier protein] + NADP+  (cytosol)
   Genes: BCERE0009_RS17765 or BCERE0009_RS08710 or BCERE0009_RS01000 or BCERE0009_RS19370 or BCERE0009_RS21865 or BCERE0009_RS15835 or BCERE0009_RS10520

122. 3-hydroxyacyl-[acyl-carrier-protein] dehydratase (n-C16:0) (3HAD160), EC 4.2.1.59
   R-3-hydroxypalmitoyl-[acyl-carrier protein] => H2O + trans-Hexadec-2-enoyl-[acyl-carrier protein]  (cytosol)

123. enoyl-[acyl-carrier-protein] reductase (NADH) (n-C16:0) (EAR160x), EC 1.3.1.9
   H+ + NADH + trans-Hexadec-2-enoyl-[acyl-carrier protein] => NAD+ + Palmitoyl-ACP (n-C16:0ACP)  (cytosol)
   Genes: BCERE0009_RS05560

124. 3-oxoacyl-[acyl-carrier-protein] synthase (n-C18:0) (3OAS180), EC 2.3.1.41
   H+ + Malonyl-[acyl-carrier protein] + Palmitoyl-ACP (n-C16:0ACP) => 3-Oxooctadecanoyl-[acyl-carrier protein] + acyl carrier protein + CO2  (cytosol)
   Genes: (BCERE0009_RS05350 or BCERE0009_RS08250) and BCERE0009_RS05355

125. 3-oxoacyl-[acyl-carrier-protein] reductase (n-C18:0) (3OAR180), EC 1.1.1.100
   3-Oxooctadecanoyl-[acyl-carrier protein] + H+ + NADPH <=> (R)-3-Hydroxyoctadecanoyl-[acyl-carrier protein] + NADP+  (cytosol)
   Genes: BCERE0009_RS19370 or BCERE0009_RS08710 or BCERE0009_RS17765 or BCERE0009_RS01000 or BCERE0009_RS10520 or BCERE0009_RS15835 or BCERE0009_RS21865

126. 3-hydroxyacyl-[acyl-carrier-protein] dehydratase (n-C18:0) (3HAD180), EC 4.2.1.59
   (R)-3-Hydroxyoctadecanoyl-[acyl-carrier protein] => H2O + trans-octadec-2-enoyl-[acyl-carrier protein]  (cytosol)

127. enoyl-[acyl-carrier-protein] reductase (NADH) (n-C18:0) (EAR180x), EC 1.3.1.9
   H+ + NADH + trans-octadec-2-enoyl-[acyl-carrier protein] => NAD+ + Octadecanoyl-ACP (n-C18:0ACP)  (cytosol)
   Genes: BCERE0009_RS05560

128. Palmitoyl Coenzyme A Hydrolase (RE0577C)
   arachidyl coenzyme A + H2O <=> arachidate + CoA + H+  (cytosol)
   Genes: WP_000393468.1

129. Palmitoyl Coenzyme A Hydrolase (RE0578C)
   docosanoylcoa + H2O <=> CoA + Behenic acid + H+  (cytosol)
   Genes: BCERE0009_RS27385 or WP_000053341.1

130. Palmitoyl Coenzyme A Hydrolase (RE0579C), EC 3.1.2.2
   H2O + tetracosanoyl-CoA (n-C24:0CoA) <=> CoA + H+ + lignocerate  (cytosol)
   Genes: BCERE0009_RS27385 or WP_000053341.1

131. RE3237 (RE3237C)
   H2O + nervonyl coenzyme A <=> CoA + H+ + nervonate  (cytosol)
   Genes: WP_000053341.1 or BCERE0009_RS27385

132. RE3238 (RE3238C)
   11-cis-eicosenoyl-CoA + H2O <=> Eicosenoic acid + CoA + H+  (cytosol)
   Genes: BCERE0009_RS27385 or WP_000053341.1

133. RE3239 (RE3239C)
   cis-13-docosenoyl-CoA + H2O <=> CoA + docosenoic acid (C22:1) + H+  (cytosol)
   Genes: BCERE0009_RS27385 or WP_000053341.1